One subsystem of 2702.178 (emmamglass/Gardnerella_Pangenome), a genome-scale metabolic model of Gardnerella vaginalis: 7 reactions and 9 genes.
The model file names no subsystems; reactions are grouped by the subsystem or pathway that their identifiers have in BiGG, VMH, KEGG or MetaCyc, so a group may be only a fragment of its pathway.
The model names genes by KEGG entries, such as ctet:BN906_02139. These are probably homologs, not this organism's own genes.

- Diglucosyl-diacylglycerol + Phosphatidylglycerol <-> Glycerophosphoglycoglycerolipid + 1,2-Diacyl-sn-glycerol in the cytosol. Phosphatidylglycerol:Membrane-Derived-Oligosaccharide-D-Glucose Glycerophosphotransferase (EC 2.7.8.20), encoded by ctet:BN906_02139.
- ATP + 1,2-Diacyl-sn-glycerol <-> ADP + H+ + 1,2-diacyl-sn-glycerol 3-phosphate in the cytosol. ATP:1,2-diacylglycerol 3-phosphotransferase (EC 2.7.1.107), encoded by bdn:BBDE_0462 or apr:Apre_0330.
- CoA + 1,2-diacyl-sn-glycerol 3-phosphate + 2 H+ <-> 1-Acyl-sn-glycerol 3-phosphate + Acyl-CoA in the cytosol. Acyl-Coa:1-Acyl-Sn-Glycerol-3-Phosphate 2-O-Acyltransferase (EC 2.3.1.51), encoded by air:NCTC12972_01129 or gvg:HMPREF0421_20601.
- H2O + 1,2-Diacyl-sn-glycerol <-> Glyceride + Carboxylic acid + H+ in the cytosol. Diacylglycerol Acylhydrolase (EC 3.1.1.3, 3.1.1.79), encoded by pbw:D172_005850.
- UDP-glucose + 1,2-Diacyl-sn-glycerol <-> Glcbeta1->3acyl2Gro + UDP in the cytosol. UDPglucose:1,2-diacylglycerol 3-D-glucosyltransferase (EC 2.4.1.157, 2.4.1.336), encoded by gvg:HMPREF0421_20434.
- Glycerol-3-phosphate + H2O -> Glycerol + Phosphate in the cytosol. Sn-Glycerol-3-Phosphate Phosphohydrolase (EC 3.1.3.21), encoded by goq:ACH46_11765 or gvh:HMPREF9231_0959.
- Triglyceride + H2O <-> 1,2-Diacyl-sn-glycerol + Fatty acid + H+ in the cytosol. Triacylglycerol acylhydrolase (EC 3.1.1.3), encoded by pbw:D172_005850.

Genes: air:NCTC12972_01129, gvg:HMPREF0421_20601, ctet:BN906_02139, goq:ACH46_11765, gvh:HMPREF9231_0959, bdn:BBDE_0462, apr:Apre_0330, pbw:D172_005850, gvg:HMPREF0421_20434

Subsystem: Glycerolipid metabolism